Unassigned in Salmonella enterica subsp enterica serovar Agona str 37 F 02
Subsystem of AGORA2 Salmonella enterica subsp enterica serovar Agona str 37 F 02, a genome-scale metabolic model of Salmonella enterica subsp enterica serovar Agona str 37 F 02, version 2.01. It holds 6 reactions and 14 genes.

1. Oxaloacetate Decarboxylase, EC 1.1.1.38, 1.1.1.40, 4.1.1.-, 4.1.1.3
   H+ + Oxaloacetate -> CO2 + Pyruvate  (cytosol)
   Genes: SA37_RS24845 or SA37_RS13565 or SA37_RS07605

2. Propanoate:CoA ligase (AMP-forming) irreversible
   ATP + H+ + Propionate -> Propinol adenylate + Diphosphate  (cytosol)
   Genes: WP_000083877.1 or SA37_RS23840

3. Propinol Adenylate:Coa Ligase (AMP-Forming) Ec:6.2.1.17 Ec:6.2.1.1
   Propinol adenylate + CoA <-> AMP + H+ + Propanoyl-CoA  (cytosol)
   Genes: WP_000083877.1 or SA37_RS23840

4. ATP:(R)-Glycerate 3-Phosphotransferase Ec:2.7.1.31
   ATP + D-glycerate -> 3-Phospho-D-glycerate + ADP + H+  (cytosol)
   Genes: (SA37_RS14635 or WP_000706369.1 or WP_000706487.1 or SA37_RS19675 or SA37_RS15940 or WP_000706331.1) or (SA37_RS08660 or SA37_RS15665)

5. Isocitrate:NADP+ Oxidoreductase (Decarboxylating) Ec:1.1.1.42
   Isocitrate + NADP+ <-> oxalatosuccinate(3-) + H+ + NADPH  (cytosol)
   Genes: SA37_RS17005

6. Oxalosuccinate:NADP+ Oxidoreductase (Decarboxylating) Ec:1.1.1.42
   oxalatosuccinate(3-) + H+ -> 2-Oxoglutarate + CO2  (cytosol)
   Genes: SA37_RS17005